Alanine, aspartate and glutamate metabolism in an organism or community that the file does not name
Subsystem of capricolum_protein (tomstoten/bionetwork_project), a genome-scale metabolic model of an organism or community that the file does not name. It holds 4 reactions and 2 genes.
The model file names no subsystems; reactions are grouped by the subsystem or pathway that their identifiers have in BiGG, VMH, KEGG or MetaCyc, so a group may be only a fragment of its pathway.
Gene identifiers with a prefix, such as mcp:MCAP_0817, appear to be sequence matches in KEGG and can belong to other species.

1. GLUN, EC 3.5.1.2, 3.5.1.38, 6.3.5.4
   H2O + L-Glutamine → NH3 + L-Glutamate  (cytosol)
   Genes: haxi:HAALTHF_04080n

2. L-Aspartate:ammonia ligase (AMP-forming), EC 6.3.1.1, 6.3.5.4
   ATP + NH3 + L-Aspartate → L-Asparagine + PPi + AMP + 2 H+  (cytosol)
   Genes: mcp:MCAP_0817

3. L-Aspartate ammonia-lyase, EC 3.5.1.38, 4.3.1.1
   L-Aspartate ⇌ NH3 + Fumarate  (cytosol)

4. L-Alanine:NAD+ oxidoreductase (deaminating), EC 1.4.1.1
   H2O + NAD + L-Alanine ⇌ NADH + NH3 + Pyruvate + H+  (cytosol)